A KEGG organism pathway
Organism: Afipia carboxidovorans OM5 (Goettingen) (Prokaryotes > Bacteria > Alphaproteobacteria > Afipia)
The steps and any description are KEGG's general ones. This genome's genes are matched to them by orthology.

Reactions
- 4-Methylcatechol => 2-Hydroxy-5-methyl-cis,cis-muconic semialdehyde. 4-Methylcatechol + Oxygen <=> 2-Hydroxy-5-methyl-cis,cis-muconic semialdehyde (R05295, EC 1.13.11.2). Catalysed by catechol 2,3-dioxygenase: OCA5_c33120.
- 2-Hydroxy-5-methyl-cis,cis-muconate <=> 2-Oxo-5-methyl-cis-muconate (R05389, EC 5.3.2.6). Catalysed by 4-oxalocrotonate tautomerase: OCA5_c08920.
- 2,3-Dihydroxytoluene => 2-Hydroxy-6-keto-2,4-heptadienoate. 2,3-Dihydroxytoluene + Oxygen <=> 2-Hydroxy-6-keto-2,4-heptadienoate (R04089, EC 1.13.11.2). Catalysed by catechol 2,3-dioxygenase: OCA5_c33120.

This pathway is Xylene degradation - Afipia carboxidovorans OM5 (Goettingen).
KEGG pathway ocg00622
Class: Metabolism > Xenobiotics biodegradation and metabolism
